Cardiolipin Biosynthesis CL(11:0/11:0/i-13:0/i-20:0) (PW259018)

Organism: Mus musculus
Category: Metabolic
Propagated by homology from PW184518

Description
Cardiolipin (CL) is an important component of the inner mitochondrial membrane where it constitutes about 20% of the total lipid composition. It is essential for the optimal function of numerous enzymes that are involved in mitochondrial energy metabolism (Wikipedia). Cardiolipin biosynthesis occurs mainly in the mitochondria, but there also exists an alternative synthesis route for CDP-diacylglycerol that takes place in the endoplasmic reticulum. This second route may supplement this pathway. All membrane-localized enzymes are coloured dark green in the image. First, dihydroxyacetone phosphate (or glycerone phosphate) from glycolysis is used by the cytosolic enzyme glycerol-3-phosphate dehydrogenase [NAD(+)] to synthesize sn-glycerol 3-phosphate. Second, the mitochondrial outer membrane enzyme glycerol-3-phosphate acyltransferase esterifies an acyl-group to the sn-1 position of sn-glycerol 3-phosphate to form 1-acyl-sn-glycerol 3-phosphate (lysophosphatidic acid or LPA). Third, the enzyme 1-acyl-sn-glycerol-3-phosphate acyltransferase converts LPA into phosphatidic acid (PA or 1,2-diacyl-sn-glycerol 3-phosphate) by esterifying an acyl-group to the sn-2 position of the glycerol backbone. PA is then transferred to the inner mitochondrial membrane to continue cardiolipin synthesis. Fourth, magnesium-dependent phosphatidate cytidylyltransferase catalyzes the conversion of PA into CDP-diacylglycerol. Fifth, CDP-diacylglycerol--glycerol-3-phosphate 3-phosphatidyltransferase synthesizes phosphatidylglycerophosphate (PGP). Sixth, phosphatidylglycerophosphatase and protein-tyrosine phosphatase dephosphorylates PGP to form phosphatidylglycerol (PG). Last, cardiolipin synthase catalyzes the synthesis of cardiolipin by transferring a phosphatidyl group from a second CDP-diacylglycerol to PG. It requires a divalent metal cation cofactor.

Reactions among these elements
1. Dihydroxyacetone phosphate + NADH => Glycerol 3-phosphate + NAD; catalyst: Glycerol-3-phosphate dehydrogenase [NAD(+)], cytoplasmic (Gpd1)

Proteins
Glycerol-3-phosphate dehydrogenase [NAD(+)], cytoplasmic (Gpd1, P13707); Glycerol-3-phosphate dehydrogenase [NAD(+)], cytoplasmic (Gpd1, Q5DTS5); 1-Acyl-sn-glycerol-3-phosphate acyltransferase epsilon (Agpat5, Q9D1E8); 1-acyl-sn-glycerol-3-phosphate acyltransferase epsilon (Agpat5, Q8CGN6); Phosphatidate cytidylyltransferase 2 (Cds2, Q99L43); Phosphatidate cytidylyltransferase 2 (Cds2, Q6NSU1); CDP-diacylglycerol--glycerol-3-phosphate 3-phosphatidyltransferase, mitochondrial (Pgs1, Q8BHF7); CDP-diacylglycerol--glycerol-3-phosphate 3-phosphatidyltransferase, mitochondrial (Pgs1, Q8R4R7); Phosphatidylglycerophosphatase and protein-tyrosine phosphatase 1 (Ptpmt1, Q66GT5); Phosphatidylglycerophosphatase and protein-tyrosine phosphatase 1 (Ptpmt1, Q9D622); Glycerol-3-phosphate acyltransferase; Cardiolipin synthase

Genes in the diagram
Gpam, Crls1

Metabolites
CDP-DG(i-13:0/i-20:0); Coenzyme A; Cytidine monophosphate; Cytidine triphosphate; Dihydroxyacetone phosphate; Glycerol 3-phosphate; Hydrogen Ion; NAD; NADH; PG(16:0/16:0); Phosphate; Pyrophosphate; Undecanoyl-CoA; Water